Threonine and Lysine Metabolism in Achromobacter xylosoxidans
Subsystem of Achromobacter xylosoxidans GCA_040438975.1 (cristalzucsd/Achromobacter_xylosoxidans), a genome-scale metabolic model of Achromobacter xylosoxidans. It holds 19 reactions and 23 genes.
The model file names no subsystems; reactions are grouped by the subsystem or pathway that their identifiers have in BiGG, VMH, KEGG or MetaCyc, so a group may be only a fragment of its pathway.

1. Succinyl-diaminopimelate desuccinylase (SDPDS), EC 3.5.1.18
   N-Succinyl-LL-2,6-diaminoheptanedioate + H2O -> LL-2,6-Diaminoheptanedioate + Succinate  (cytoplasm)
   Genes: G_XCG88909__46__1

2. Diaminopimelate epimerase (DAPE), EC 5.1.1.7
   LL-2,6-Diaminoheptanedioate <-> Meso-2,6-Diaminoheptanedioate  (cytoplasm)
   Genes: G_XCG90945__46__1

3. Diaminopimelate decarboxylase (DAPDC), EC 4.1.1.20
   H+ + Meso-2,6-Diaminoheptanedioate -> L-Lysine + CO2  (cytoplasm)
   Genes: G_XCG88986__46__1 or G_XCG91039__46__1

4. Lysine decarboxylase (LYSDC), EC 4.1.1.18
   H+ + L-Lysine -> 1,5-Diaminopentane + CO2  (cytoplasm)
   Genes: G_XCG90498__46__1

5. Lysine 2,3-aminomutase (LYSAM), EC 5.4.3.2
   L-Lysine <-> (3S)-3,6-Diaminohexanoate  (cytoplasm)
   Genes: G_XCG88355__46__1

6. L-allo-Threonine Aldolase (THRA2)
   L-Allo-threonine -> Glycine + Acetaldehyde  (cytoplasm)
   Genes: G_XCG91904__46__1 or G_XCG92544__46__1

7. Succinyldiaminopimelate transaminase (SDPTA), EC 2.6.1.17
   2-Oxoglutarate + N-Succinyl-LL-2,6-diaminoheptanedioate <-> L-Glutamate + N-Succinyl-2-L-amino-6-oxoheptanedioate  (cytoplasm)
   Genes: G_XCG88907__46__1

8. Aspartate kinase (ASPK), EC 2.7.2.4
   L-Aspartate + ATP <-> ADP + 4-Phospho-L-aspartate  (cytoplasm)
   Genes: G_XCG89434__46__1

9. Aspartate-semialdehyde dehydrogenase (ASAD), EC 1.2.1.11
   L-Aspartate 4-semialdehyde + Phosphate + NADP+ <-> H+ + NADPH + 4-Phospho-L-aspartate  (cytoplasm)
   Genes: G_XCG93125__46__1

10. L-allo-threonine dehydrogenase (ATHRDHr), EC 1.1.1.381
   NADP+ + L-Allo-threonine <-> H+ + L-2-Amino-3-oxobutanoate + NADPH  (cytoplasm)
   Genes: G_XCG91551__46__1

11. L-2-amino-3-oxobutanoate decarboxylation (spontaneous) (AOBUTDs), EC 1.1.1.381
   H+ + L-2-Amino-3-oxobutanoate -> Aminoacetone + CO2  (cytoplasm)
   Genes: none (spontaneous)

12. Aminopropanol dehydrogenase reversible (APPLDHr), EC 2.3.1.37, 1.1.1.75
   H+ + Aminoacetone + NADH <-> NAD+ + 1-Aminopropan-2-ol  (cytoplasm)
   Genes: G_XCG89304__46__1

13. Homoserine kinase (HSK), EC 2.7.1.39
   L-Homoserine + ATP -> H+ + ADP + O-Phospho-L-homoserine  (cytoplasm)
   Genes: G_XCG93103__46__1

14. Threonine synthase (THRS), EC 4.2.3.1
   H2O + O-Phospho-L-homoserine -> L-Threonine + Phosphate  (cytoplasm)
   Genes: G_XCG92819__46__1

15. Threonine aldolase (THRA), EC 4.1.2.5, 4.1.2.48
   L-Threonine -> Glycine + Acetaldehyde  (cytoplasm)
   Genes: G_XCG91165__46__1 or G_XCG91549__46__1 or G_XCG92544__46__1

16. Homoserine dehydrogenase (NADPH) (HSDy), EC 1.1.1.3
   L-Homoserine + NADP+ <-> H+ + L-Aspartate 4-semialdehyde + NADPH  (cytoplasm)
   Genes: G_XCG94129__46__1 or G_XCG90676__46__1

17. Dihydrodipicolinate synthase (DHDPS)
   L-Aspartate 4-semialdehyde + Pyruvate -> H+ + 2 H2O + 2,3-Dihydrodipicolinate  (cytoplasm)
   Genes: G_XCG89489__46__1

18. Dihydrodipicolinate reductase (NADPH) (DHDPRy), EC 1.3.1.26
   H+ + NADPH + 2,3-Dihydrodipicolinate -> NADP+ + 2,3,4,5-Tetrahydrodipicolinate  (cytoplasm)
   Genes: G_XCG92271__46__1

19. Tetrahydrodipicolinate succinylase (THDPS), EC 2.3.1.117
   H2O + 2,3,4,5-Tetrahydrodipicolinate + Succinyl-CoA -> N-Succinyl-2-L-amino-6-oxoheptanedioate + CoA  (cytoplasm)
   Genes: G_XCG91553__46__1 or G_XCG88908__46__1